A KEGG organism pathway
Organism: Pseudomonas sp. ML2-2023-3 (Prokaryotes > Bacteria > other Gammaproteobacteria > Pseudomonas)
Derived from the reference map by orthology, which does not show that the pathway is active here.
Only part of this genome's gene assignments is listed here.

[Reaction sequence 1 (genes listed for only part of it)]
(1) 2-Oxoglutarate + Enzyme N6-(lipoyl)lysine => [Dihydrolipoyllysine-residue succinyltransferase] S-succinyldihydrolipoyllysine. Reaction R00621 then R03316 or R01700.
(2) [Dihydrolipoyllysine-residue succinyltransferase] S-succinyldihydrolipoyllysine <=> Succinyl-CoA + Enzyme N6-(dihydrolipoyl)lysine. Succinyl-CoA + Enzyme N6-(dihydrolipoyl)lysine <=> CoA + [Dihydrolipoyllysine-residue succinyltransferase] S-succinyldihydrolipoyllysine (R02570, EC 2.3.1.61). Catalysed by 2-oxoglutarate dehydrogenase E2 component (dihydrolipoamide succinyltransferase): odhB (V6P94_11155).
(3) Enzyme N6-(dihydrolipoyl)lysine <=> Enzyme N6-(lipoyl)lysine. Enzyme N6-(dihydrolipoyl)lysine + NAD+ <=> Enzyme N6-(lipoyl)lysine + NADH + H+ (R07618, EC 1.8.1.4). Catalysed by dihydrolipoyl dehydrogenase: lpdA (V6P94_11160), lpdA (V6P94_19005).
(4) Succinyl-CoA <=> Succinate. ATP + Succinate + CoA <=> ADP + Orthophosphate + Succinyl-CoA (R00405, EC 6.2.1.5). Catalysed by succinyl-CoA synthetase alpha subunit: sucD (V6P94_11170); succinyl-CoA synthetase beta subunit: sucC (V6P94_11165).
(5) Succinate <=> Fumarate. Quinone + Succinate <=> Hydroquinone + Fumarate (R02164, EC 1.3.5.1). Catalysed by succinate dehydrogenase flavoprotein subunit: sdhA (V6P94_11140); succinate dehydrogenase cytochrome b subunit: sdhC (V6P94_11130), sdhC (V6P94_24870); succinate dehydrogenase membrane anchor subunit: sdhD (V6P94_11135).
(6) Fumarate <=> (S)-Malate. (S)-Malate <=> Fumarate + H2O (R01082, EC 4.2.1.2). Catalysed by fumarate hydratase, class I: V6P94_21115; fumarate hydratase, class II: V6P94_23180.
(7) (S)-Malate => Oxaloacetate. (S)-Malate + Quinone <=> Oxaloacetate + Hydroquinone (R00361, EC 1.1.5.4). Catalysed by malate dehydrogenase (quinone): mqo (V6P94_07270), mqo (V6P94_17695).

[Reaction sequence 2]
(1) Pyruvate + Thiamin diphosphate => 2-(alpha-Hydroxyethyl)thiamine diphosphate. Pyruvate + Thiamin diphosphate <=> 2-(alpha-Hydroxyethyl)thiamine diphosphate + CO2 (R00014, EC 1.2.4.1). Catalysed by pyruvate dehydrogenase E1 component: aceE (V6P94_01085).
(2) 2-(alpha-Hydroxyethyl)thiamine diphosphate + Enzyme N6-(lipoyl)lysine <=> [Dihydrolipoyllysine-residue acetyltransferase] S-acetyldihydrolipoyllysine + Thiamin diphosphate (R03270, EC 1.2.4.1). Catalysed by pyruvate dehydrogenase E1 component: aceE.
(3) [Dihydrolipoyllysine-residue acetyltransferase] S-acetyldihydrolipoyllysine <=> Acetyl-CoA + Enzyme N6-(dihydrolipoyl)lysine. Acetyl-CoA + Enzyme N6-(dihydrolipoyl)lysine <=> CoA + [Dihydrolipoyllysine-residue acetyltransferase] S-acetyldihydrolipoyllysine (R02569, EC 2.3.1.12). Catalysed by pyruvate dehydrogenase E2 component (dihydrolipoyllysine-residue acetyltransferase): aceF (V6P94_01090).
  Alternative to steps 1-3: Pyruvate => Acetyl-CoA. Pyruvate + CoA + NAD+ <=> Acetyl-CoA + CO2 + NADH + H+ (R00209, EC 1.2.1.104). Catalysed by pyruvate dehydrogenase E1 component: aceE; dihydrolipoyl dehydrogenase: lpdA; pyruvate dehydrogenase E2 component (dihydrolipoyllysine-residue acetyltransferase): aceF.
(4) Enzyme N6-(dihydrolipoyl)lysine <=> Enzyme N6-(lipoyl)lysine. Reaction R07618 (lpdA), as in step 3 of reaction sequence 1.

[Reaction sequence 3 (genes listed for only part of it)]
(1) Oxaloacetate + Acetyl-CoA <=> Citrate. Citrate + CoA <=> Acetyl-CoA + H2O + Oxaloacetate (R00351, EC 2.3.3.1, 2.3.3.5). Catalysed by citrate synthase: gltA (V6P94_11125); 2-methylcitrate synthase: prpC (V6P94_09390).
(2) Citrate <=> Isocitrate. Citrate <=> cis-Aconitate + H2O (R01325, EC 4.2.1.3). Catalysed by aconitate hydratase 2 / 2-methylisocitrate dehydratase: acnB (V6P94_20815); aconitate hydratase A / 2-methylisocitrate dehydratase: acnA (V6P94_12195). Then: Isocitrate <=> cis-Aconitate + H2O (R01900, EC 4.2.1.3). Catalysed by aconitate hydratase 2 / 2-methylisocitrate dehydratase: acnB; aconitate hydratase A / 2-methylisocitrate dehydratase: acnA. Alternatively: Citrate <=> Isocitrate (R01324, EC 4.2.1.3). Catalysed by aconitate hydratase 2 / 2-methylisocitrate dehydratase: acnB; aconitate hydratase A / 2-methylisocitrate dehydratase: acnA.
(3) Isocitrate => 2-Oxoglutarate. Reaction R01899 then R00268 or R00267 or R00709.

[Further reactions]
  Pyruvate => Oxaloacetate. ATP + Pyruvate + HCO3- <=> ADP + Orthophosphate + Oxaloacetate (R00344, EC 6.4.1.1). Catalysed by pyruvate carboxylase subunit B: oadA (V6P94_02845).

The pathway described above: Citrate cycle (TCA cycle) - Pseudomonas sp. ML2-2023-3
KEGG pathway psml00020
Class: Metabolism > Carbohydrate metabolism

[Modules complete in this genome]
  Citrate cycle, first carbon oxidation, oxaloacetate => 2-oxoglutarate (M00010)
  Citrate cycle, second carbon oxidation, 2-oxoglutarate => oxaloacetate (M00011)
  Gluconeogenesis, oxaloacetate => fructose-6P (M00003)
  Pyruvate oxidation, pyruvate => acetyl-CoA (M00307)
  Methylcitrate cycle (M00982)
